Pathway: Starch and sucrose metabolism - Salinibacter ruber M8
KEGG pathway srm00500
Organism: Salinibacter ruber M8 (Prokaryotes > Bacteria > Rhodothermota > Salinibacter)
Projected from a reference pathway through KEGG orthologs, so not all of it need apply to this organism.
Class: Metabolism > Carbohydrate metabolism

[Glycogen biosynthesis, glucose-1P => glycogen/starch (module M00854, complete in this genome)]
1) D-Glucose 1-phosphate => UDP-glucose. Reaction R00289. No gene is listed for this step.
2) UDP-glucose => Amylose. Reaction R00292. No gene is listed for this step.
3) From the substrate of step 1: D-Glucose 1-phosphate => ADP-glucose. ATP + D-Glucose 1-phosphate <=> Diphosphate + ADP-glucose (R00948, EC 2.7.7.27). Catalysed by glucose-1-phosphate adenylyltransferase: glgC (SRM_02142).
4) ADP-glucose => Amylose. ADP-glucose + Amylose <=> ADP + Amylose (R02421, EC 2.4.1.21). Catalysed by starch synthase: glgA (SRM_00969).
5) Amylose <=> Starch (R02110, EC 2.4.1.18). Catalysed by 1,4-alpha-glucan branching enzyme: glgB (SRM_01029).

[Trehalose biosynthesis, D-glucose-1P => trehalose (module M00565, partly present)]
1) D-Glucose 1-phosphate => ADP-glucose. Reaction R00948 (glgC), as in step 3 of module M00854.
2) ADP-glucose => Amylose. Reaction R02421 (glgA), as in step 4 of module M00854.
3) Amylose => Starch. Reaction R02110 (glgB), as in step 5 of module M00854.
4) Starch => Maltodextrin. Starch + n H2O <=> (n+1) Maltodextrin (R11261, EC 3.2.1.68). Catalysed by isoamylase: glgX (SRM_01032).
5) Maltodextrin <=> 1-alpha-D-[(1->4)-alpha-D-Glucosyl](n-1)-alpha-D-glucopyranoside. Reaction R01824. No gene is listed for this step.
6) 1-alpha-D-[(1->4)-alpha-D-Glucosyl](n-1)-alpha-D-glucopyranoside => alpha,alpha-Trehalose. 1-alpha-D-[(1->4)-alpha-D-Glucosyl](n-1)-alpha-D-glucopyranoside + H2O <=> alpha,alpha-Trehalose + Maltodextrin (R11256, EC 3.2.1.141). Catalysed by maltooligosyltrehalose trehalohydrolase: treZ (SRM_00835).

[Further reactions]
- Starch => D-Glucose 1-phosphate. Starch + Orthophosphate <=> Amylose + D-Glucose 1-phosphate (R02111, EC 2.4.1.1). Catalysed by glycogen phosphorylase: glgP (SRM_00079); 4-alpha-glucanotransferase: malQ (SRM_00836).
- D-Glucose => D-Glucose 6-phosphate. ATP + D-Glucose <=> ADP + D-Glucose 6-phosphate (R00299, EC 2.7.1.2). Catalysed by glucokinase: glcK (SRM_00963).
- D-Glucose 6-phosphate <=> D-Fructose 6-phosphate (R00771, EC 5.3.1.9). Catalysed by transaldolase / glucose-6-phosphate isomerase: tal (SRM_00085).
- UDP-glucose + D-Glucose 6-phosphate => alpha,alpha'-Trehalose 6-phosphate. UDP-glucose + alpha-D-Glucose 6-phosphate <=> UDP + alpha,alpha'-Trehalose 6-phosphate (R02737, EC 2.4.1.15). Catalysed by trehalose 6-phosphate synthase/phosphatase: otsA (SRM_00660).
- alpha,alpha'-Trehalose 6-phosphate => alpha,alpha-Trehalose. alpha,alpha'-Trehalose 6-phosphate + H2O <=> alpha,alpha-Trehalose + Orthophosphate (R02778, EC 3.1.3.12). Catalysed by trehalose 6-phosphate phosphatase: otsB (SRM_00659); trehalose 6-phosphate synthase/phosphatase: otsA.
- D-Glucose 1-phosphate + ADP-glucose => alpha-Maltose 1-phosphate. ADP-glucose + D-Glucose 1-phosphate <=> ADP + alpha-Maltose 1-phosphate (R11530, EC 2.4.1.342). Catalysed by alpha-maltose-1-phosphate synthase: rfaG (SRM_02143).
- alpha-Maltose 1-phosphate => Amylose. alpha-Maltose 1-phosphate + Amylose(n) <=> Orthophosphate + Amylose(n+2) (R09994, EC 2.4.99.16). Catalysed by starch synthase (maltosyl-transferring): SRM_01031.
- Cellobiose => D-Glucose. Cellobiose + H2O <=> 2 D-Glucose (R00306, EC 3.2.1.21). Catalysed by beta-glucosidase: bglX (SRM_03061).
- Cellodextrin => Cellobiose + D-Glucose. Cellodextrin + (n-2) H2O <=> (n-2) D-Glucose + Cellobiose (R02887, EC 3.2.1.21). Catalysed by beta-glucosidase: bglX.
- Starch <=> Dextrin + Maltose (R02112, EC 3.2.1.1, 3.2.1.133). Catalysed by cyclomaltodextrinase / maltogenic alpha-amylase / neopullulanase: SRM_02953; maltose alpha-D-glucosyltransferase / alpha-amylase: treS (SRM_01030).
- Maltose <=> alpha,alpha-Trehalose (R01557, EC 5.4.99.16). Catalysed by maltose alpha-D-glucosyltransferase / alpha-amylase: treS.
- Maltose => D-Glucose + Amylose. Amylose + n D-Glucose <=> n Maltose (R05196, EC 2.4.1.25). Catalysed by 4-alpha-glucanotransferase: malQ.
- Cyclomaltodextrin => Maltodextrin. Cyclomaltodextrin + H2O <=> Maltodextrin (R03122, EC 3.2.1.54). Catalysed by cyclomaltodextrinase / maltogenic alpha-amylase / neopullulanase: SRM_02953.
- Maltodextrin => Maltose. Maltodextrin + H2O <=> Maltose (R11262, EC 3.2.1.1, 3.2.1.133). Catalysed by cyclomaltodextrinase / maltogenic alpha-amylase / neopullulanase: SRM_02953; maltose alpha-D-glucosyltransferase / alpha-amylase: treS.
- beta-D-Glucoside => D-Glucose. beta-D-Glucoside + H2O <=> D-Glucose + ROH (R03527, EC 3.2.1.21). Catalysed by beta-glucosidase: bglX.

[Modules complete in this genome]
- Glycogen biosynthesis, glucose-1P => glycogen/starch (M00854)
